Glycolysis / Gluconeogenesis in Rickettsia prowazekii str. Breinl
Subsystem of 1290428.3 (emmamglass/PATHGENN), a genome-scale metabolic model of Rickettsia prowazekii str. Breinl. It holds 7 reactions and 7 genes.
The model file names no subsystems; reactions are grouped by the subsystem or pathway that their identifiers have in BiGG, VMH, KEGG or MetaCyc, so a group may be only a fragment of its pathway.
Identifiers like stur:STURON_00823 are KEGG genes, often of other species, which seem to stand in for this genome's matching genes.

reaction | equation | compartment | EC | gene rule | PMID
rxn33867_c: Phosphoglucomutase | Glucose-1-phosphate ⇌ D-glucose-6-phosphate | cytosol | 5.4.2.2, 5.4.2.5 | stur:STURON_00823 | -
rxn38077_c: DIHYDLIPACETRANS-RXN | Dihydrolipoamide + Acetyl-CoA ⇌ S-Acetyldihydrolipoamide + CoA | cytosol | 2.3.1.12 | rpr:RP530 | -
rxn34254_c: 2-(alpha-Hydroxyethyl)thiamine diphosphate:lipoamide | Lipoamide + 2-Hydroxyethyl-ThPP ⇌ TPP + S-Acetyldihydrolipoamide | cytosol | 1.2.4.1 | rpr:RP261 or rpl:H375_3540 | -
rxn31361_c: pyruvate dehydrogenase E1 component alpha subunit | TPP + Pyruvate + H+ → 2-Hydroxyethyl-ThPP + CO2 | cytosol | 1.2.4.1, 2.2.1.6, 4.1.1.1 | rpr:RP261 or rpl:H375_3540 | -
rxn31329_c: Enzyme N6-(Dihydrolipoyl)Lysine:Nad+ Oxidoreductase; Dihydrolipoyl Dehydrogenase | NAD + Dihydrolipoamide-E ⇌ Enzyme N6-(lipoyl)lysine + NADH + H+ | cytosol | 1.8.1.4 | rpo:MA1_02235 or rpl:H375_7180 | -
rxn03517_c: Ethanol:Cytochrome C Oxidoreductase | Ethanol + Pyrroloquinoline-quinone → Acetaldehyde + PQQH2 | cytosol | 1.1.2.8 | ptx:ABW99_14000 | -
rxn19683_c: Fructose Diphosphate Aldolase | 1,6-di-O-phosphonato-beta-D-fructofuranose ⇌ Glycerone-phosphate + Glyceraldehyde3-phosphate | cytosol | 4.1.2.13 | - | -